Pyruvate metabolism in Escherichia coli O104 H4 str Ec12 0466
Subsystem of AGORA2 Escherichia coli O104 H4 str Ec12 0466, a genome-scale metabolic model of Escherichia coli O104 H4 str Ec12 0466, version 2.01. It holds 35 reactions and 71 genes.

1. L-Citramalyl-CoA hydro-lyase (3SCITMCOAHL)
   (3S)-citramalyl-CoA(5-) <-> Water + itaconyl-CoA(5-)  (cytosol)
   Genes: AK818_RS14760

2. aldehyde dehydrogenase (aminoacetaldehyde, nad[c]) (AACGLYDH), EC 1.2.1.3
   Aminoacetaldehyde + Water + Nicotinamide adenine dinucleotide <-> Glycine + 2 proton + Nicotinamide adenine dinucleotide - reduced  (cytosol)
   Genes: WP_000153502.1 or WP_001075711.1 or WP_000115944.1 or WP_000183978.1
   MetaNetX MNXR27865

3. (R)-Acetoin racemase (ACTNR)
   (R)-Acetoin <-> (S)-Acetoin  (cytosol)
   Genes: AK818_RS12645 or WP_000816280.1

4. 2-Oxogluterate synthase (AKGS), EC 1.2.4.2, 1.8.1.4, 2.3.1.61
   Carbon dioxide + Nicotinamide adenine dinucleotide - reduced + Succinyl-CoA -> 2-Oxoglutarate + Coenzyme A + Nicotinamide adenine dinucleotide  (cytosol)
   Genes: AK818_RS22520 or AK818_RS22525
   MetaNetX MNXR595

5. alcohol dehydrogenase (glycerol) (ALCD19), EC 1.1.1.1
   D-Glyceraldehyde + proton + Nicotinamide adenine dinucleotide - reduced <-> Glycerol + Nicotinamide adenine dinucleotide  (cytosol)
   Genes: (AK818_RS13925 or AK818_RS29035 or AK818_RS26245 or AK818_RS15750 or WP_001386983.1 or AK818_RS20650 or AK818_RS18065 or WP_000061766.1 or WP_000737352.1 or AK818_RS01340) or WP_001058807.1
   MetaNetX MNXR68334

6. Alcohol Dehydrogenase (L-Lactaldehyde) (ALCD22_L), EC 1.1.1.21, 1.1.1.6
   (S)-lactaldehyde + Nicotinamide adenine dinucleotide -> proton + methylglyoxal + Nicotinamide adenine dinucleotide - reduced  (cytosol)
   Genes: WP_001058807.1
   KEGG R10715; MetaNetX MNXR95715

7. Lactoylglutathione Lyase (LGTHL), EC 4.4.1.5
   Reduced glutathione + methylglyoxal -> (R)-S-lactoylglutathionate(1-)  (cytosol)
   Genes: AK818_RS02475 or WP_001237796.1
   Rhea 19072; KEGG R02530; MetaNetX MNXR100355

8. Hydroxyacylglutathione Hydrolase (GLYOX), EC 3.1.2.6
   Water + (R)-S-lactoylglutathionate(1-) -> Reduced glutathione + proton + D-lactate  (cytosol)
   Genes: AK818_RS19945 or WP_001052751.1
   Rhea 25248; KEGG R01736; MetaNetX MNXR100353

9. D-Lactate dehydrogenase irreversible (D_LACD), EC 1.1.2.4, 1.1.2.5
   2 Ferricytochrome c + D-lactate -> 2 Ferrocytochrome C + 2 proton + Pyruvate  (cytosol)
   Genes: AK818_RS00865 or WP_000097390.1 or AK818_RS05820
   MetaNetX MNXR68632

10. 2-aceto-2-hydroxybutanoate synthase (ACHBS), EC 2.2.1.6
   2-Oxobutanoate + proton + Pyruvate -> (S)-2-Aceto-2-hydroxybutanoate + Carbon dioxide  (cytosol)
   Genes: WP_000168480.1 or WP_001387298.1
   MetaNetX MNXR76182

11. 4-hydroxy-2-oxohexanoate pyruvate-lyase (propanal-forming) (HOHPL)
   Propanal + Pyruvate <-> 4-Hydroxy-2-oxohexanoate  (cytosol)
   Genes: AK818_RS20780 or WP_001013499.1

12. D-Lactate Dehydrogenase (LDH_D), EC 1.1.1.28
   D-lactate + Nicotinamide adenine dinucleotide <-> proton + Nicotinamide adenine dinucleotide - reduced + Pyruvate  (cytosol)
   Genes: (WP_000097390.1 or AK818_RS05820 or AK818_RS00865) or (AK818_RS00865 or WP_000097390.1 or AK818_RS05820)
   Rhea 16372; KEGG R00704; MetaNetX MNXR101037

13. pyruvate formate lyase (PFL), EC 2.3.1.54
   Coenzyme A + Pyruvate -> Acetyl-CoA + Formate  (cytosol)
   Genes: (AK818_RS23355 or AK818_RS16170 or AK818_RS11370) or (AK818_RS23760 or AK818_RS23360 or AK818_RS16175)
   MetaNetX MNXR4175

14. acetaldehyde dehydrogenase (acetylating) (ACALD), EC 1.2.1.10
   Acetaldehyde + Coenzyme A + Nicotinamide adenine dinucleotide <-> Acetyl-CoA + proton + Nicotinamide adenine dinucleotide - reduced  (cytosol)
   Genes: AK818_RS07485 or AK818_RS26245 or WP_000044314.1
   MetaNetX MNXR353

15. Acetyl-CoA:carbon-dioxide ligase (ADP-forming) (ACCOACL), EC 6.4.1.2
   Acetyl-CoA + Carboxybiotin-carboxyl-carrier protein -> Holocarboxylase (biotin covalent bound to Lys residue of apoC) + Malonyl-CoA  (cytosol)
   Genes: AK818_RS06720 and AK818_RS19810
   MetaNetX MNXR48676

16. Pyruvate-flavodoxin oxidoreductase (EC 1.2.7.-) (POR4), EC 1.2.7.1
   Acetyl-CoA + Carbon dioxide + Reduced ferredoxin <-> Coenzyme A + Oxidized ferredoxin + proton + Pyruvate  (cytosol)
   Genes: AK818_RS00850
   MetaNetX MNXR84837

17. pyruvate oxidase (POX), EC 1.2.2.2
   Water + Pyruvate + Ubiquinone-8 -> Acetate + Carbon dioxide + Ubiquinol-8  (cytosol)
   Genes: AK818_RS23600
   MetaNetX MNXR55841

18. acetate kinase (ACKr), EC 2.7.2.1
   Acetate + ATP <-> Acetyl phosphate + ADP  (cytosol)
   Genes: (AK818_RS11375 or AK818_RS06620 or WP_000095707.1) or AK818_RS11375
   MetaNetX MNXR390

19. acylphosphatase (2) (ACYP_2), EC 3.6.1.7
   Acetyl phosphate + Water -> Acetate + proton + hydrogenphosphate  (cytosol)
   Genes: AK818_RS24110
   MetaNetX MNXR461

20. Pyrophosphate:acetate phosphotransferase (PPIACPT)
   Acetate + Diphosphate -> Acetyl phosphate + hydrogenphosphate  (cytosol)
   Genes: AK818_RS20615 or WP_000855388.1 or AK818_RS21615 or WP_000661649.1
   MetaNetX MNXR8294

21. phosphotransacetylase (PTAr), EC 2.3.1.8
   Acetyl-CoA + hydrogenphosphate <-> Acetyl phosphate + Coenzyme A  (cytosol)
   Genes: WP_000086722.1 or AK818_RS06625
   MetaNetX MNXR4502

22. pyruvate oxidase (PYROX), EC 1.2.3.3
   proton + O2 + hydrogenphosphate + Pyruvate -> Acetyl phosphate + Carbon dioxide + Hydrogen peroxide  (cytosol)
   Genes: WP_000815352.1
   MetaNetX MNXR4372

23. Formate-hydrogen lyase (FHL), EC 1.2.1.2, 1.12.1.2
   Formate + proton -> Carbon dioxide + Hydrogen  (cytosol)
   MetaNetX MNXR68996

24. D-lactate dehydrogenase (LDH_D2), EC 1.1.2.4
   D-lactate + Ubiquinone-8 -> Pyruvate + Ubiquinol-8  (cytosol)
   Genes: WP_000097390.1 or AK818_RS05820 or AK818_RS00865
   MetaNetX MNXR69308

25. Lactaldehyde Dehydrogenase (LCADi), EC 1.2.1.22
   Water + (S)-lactaldehyde + Nicotinamide adenine dinucleotide -> 2 proton + L-lactate + Nicotinamide adenine dinucleotide - reduced  (cytosol)
   Genes: AK818_RS13920 or AK818_RS01015
   Rhea 14280; KEGG R01446; MetaNetX MNXR101018

26. S lactate acetaldehyde lyase formate forming (LACL)
   L-lactate -> Acetaldehyde + Formate  (cytosol)
   Genes: AK818_RS18765

27. L-Lactate dehydrogenase, irreversible (L_LACD)
   2 Ferricytochrome c + L-lactate -> 2 Ferrocytochrome C + 2 proton + Pyruvate  (cytosol)
   Genes: AK818_RS14030

28. L-Lactate dehydrogenase (ubiquinone) (L_LACD2), EC 1.1.2.3
   L-lactate + Ubiquinone-8 -> Pyruvate + Ubiquinol-8  (cytosol)
   Genes: AK818_RS14030
   MetaNetX MNXR55668

29. L-Lactate dehydrogenase (menaquinone) (L_LACD3), EC 1.1.2.3
   L-lactate + Menaquinone 8 -> Menaquinol 8 + Pyruvate  (cytosol)
   Genes: AK818_RS14030
   MetaNetX MNXR69304

30. Lactaldehyde reductase (glycolaldehyde) (LCAR2)
   glycolaldehyde + proton + Nicotinamide adenine dinucleotide - reduced <-> 1,2-Ethanediol + Nicotinamide adenine dinucleotide  (cytosol)
   Genes: WP_000013588.1 or AK818_RS09195
   MetaNetX MNXR14888

31. Malic Enzyme (NADP) (ME2), EC 1.1.1.40
   L-malate + Nicotinamide adenine dinucleotide phosphate -> Carbon dioxide + Nicotinamide adenine dinucleotide phosphate - reduced + Pyruvate  (cytosol)
   Genes: AK818_RS07525 or WP_000342642.1
   Rhea 18256; KEGG R00216; MetaNetX MNXR101443

32. Dihydroxyacetone phosphotransferase (DHAPT), EC 2.7.1.121
   glycerone + Phosphoenolpyruvate -> Dihydroxyacetone phosphate + Pyruvate  (cytosol)
   Genes: AK818_RS26005 or AK818_RS26005 or AK818_RS26005 or AK818_RS26010 or AK818_RS26005 or AK818_RS26015
   MetaNetX MNXR1539

33. Methylglyoxal Synthase (MGSA), EC 4.2.3.3
   Dihydroxyacetone phosphate -> methylglyoxal + hydrogenphosphate  (cytosol)
   Genes: WP_001386685.1 or AK818_RS24080
   Rhea 17940; KEGG R01016; MetaNetX MNXR101551

34. phosphoenolpyruvate carboxylase (PPC), EC 4.1.1.31
   Carbon dioxide + Water + Phosphoenolpyruvate -> proton + Oxaloacetate + hydrogenphosphate  (cytosol)
   Genes: AK818_RS16195 or WP_001005579.1

35. Pyrophosphate:oxaloacetate carboxy-lyase (transphosphorylating) (PPIOAACL)
   Oxaloacetate + Diphosphate -> Carbon dioxide + Phosphoenolpyruvate + hydrogenphosphate  (cytosol)
   Genes: WP_000122080.1 or AK818_RS09860
   MetaNetX MNXR6073